iML1515_bdo_production (SystemsBioinformatics/CatProductsAnalysis): Threonine and Lysine Metabolism
Organism: Escherichia coli str. K-12 substr. MG1655
20 reactions and 26 genes.
The model file names no subsystems; reactions are grouped by the subsystem or pathway that their identifiers have in BiGG, VMH, KEGG or MetaCyc, so a group may be only a fragment of its pathway.

1. Succinyl-diaminopimelate desuccinylase (SDPDS), EC 3.5.1.18
   H2O + N-Succinyl-LL-2,6-diaminoheptanedioate -> LL-2,6-Diaminoheptanedioate + Succinate  (cytosol)
   Genes: dapE [b2472]

2. Diaminopimelate epimerase (DAPE), EC 5.1.1.7
   LL-2,6-Diaminoheptanedioate <-> Meso-2,6-Diaminoheptanedioate  (cytosol)
   Genes: dapF [b3809]

3. Diaminopimelate decarboxylase (DAPDC), EC 4.1.1.20
   Meso-2,6-Diaminoheptanedioate + H+ -> CO2 + L-Lysine  (cytosol)
   Genes: lysA [b2838]

4. Lysine 2,3-aminomutase (LYSAM), EC 5.4.3.2
   L-Lysine <-> (3S)-3,6-Diaminohexanoate  (cytosol)
   Genes: epmB [b4146]

5. Lysine decarboxylase (LYSDC), EC 4.1.1.18
   H+ + L-Lysine -> 1,5-Diaminopentane + CO2  (cytosol)
   Genes: ldcC [b0186] or cadA [b4131]

6. Homoserine kinase (HSK), EC 2.7.1.39
   ATP + L-Homoserine -> ADP + H+ + O-Phospho-L-homoserine  (cytosol)
   Genes: thrB [b0003]

7. Threonine synthase (THRS), EC 4.2.3.1
   H2O + O-Phospho-L-homoserine -> Phosphate + L-Threonine  (cytosol)
   Genes: thrC [b0004]

8. Threonine aldolase (THRA), EC 4.1.2.5, 4.1.2.48
   L-Threonine -> Acetaldehyde + Glycine  (cytosol)
   Genes: glyA [b2551] or ltaE [b0870]

9. Succinyldiaminopimelate transaminase (SDPTA), EC 2.6.1.17
   2-Oxoglutarate + N-Succinyl-LL-2,6-diaminoheptanedioate <-> L-Glutamate + N-Succinyl-2-L-amino-6-oxoheptanedioate  (cytosol)
   Genes: argD [b3359] or puuE [b1302] or astC [b1748] or gabT [b2662] or serC [b0907]

10. Aspartate kinase (ASPK), EC 2.7.2.4
   L-Aspartate + ATP <-> 4-Phospho-L-aspartate + ADP  (cytosol)
   Genes: thrA [b0002] or metL [b3940] or lysC [b4024]

11. Aspartate-semialdehyde dehydrogenase (ASAD), EC 1.2.1.11
   L-Aspartate 4-semialdehyde + NADP+ + Phosphate <-> 4-Phospho-L-aspartate + H+ + NADPH  (cytosol)
   Genes: asd [b3433]

12. Homoserine dehydrogenase (NADPH) (HSDy), EC 1.1.1.3
   L-Homoserine + NADP+ <-> L-Aspartate 4-semialdehyde + H+ + NADPH  (cytosol)
   Genes: metL [b3940] or thrA [b0002]

13. Dihydrodipicolinate synthase (DHDPS)
   L-Aspartate 4-semialdehyde + Pyruvate -> 2,3-Dihydrodipicolinate + 2 H2O + H+  (cytosol)
   Genes: dapA [b2478]

14. Dihydrodipicolinate reductase (NADPH) (DHDPRy), EC 1.3.1.26
   2,3-Dihydrodipicolinate + H+ + NADPH -> NADP+ + 2,3,4,5-Tetrahydrodipicolinate  (cytosol)
   Genes: dapB [b0031]

15. Tetrahydrodipicolinate succinylase (THDPS), EC 2.3.1.117
   H2O + Succinyl-CoA + 2,3,4,5-Tetrahydrodipicolinate -> CoA + N-Succinyl-2-L-amino-6-oxoheptanedioate  (cytosol)
   Genes: dapD [b0166]

16. Phospho-L-threonine phosphatase (periplasmic) (PTHRpp), EC 3.1.3
   H2O + L-Threonine O-3-phosphate -> Phosphate + L-Threonine  (periplasm)
   Genes: aphA [b4055] or phoA [b0383]

17. L-allo-Threonine Aldolase (THRA2)
   L-Allo-threonine -> Acetaldehyde + Glycine  (cytosol)
   Genes: glyA [b2551] or ltaE [b0870]

18. L-allo-threonine dehydrogenase (ATHRDHr), EC 1.1.1.381
   L-Allo-threonine + NADP+ <-> L-2-Amino-3-oxobutanoate + H+ + NADPH  (cytosol)
   Genes: ydfG [b1539]

19. L-2-amino-3-oxobutanoate decarboxylation (spontaneous) (AOBUTDs), EC 1.1.1.381
   L-2-Amino-3-oxobutanoate + H+ -> Aminoacetone + CO2  (cytosol)
   Genes: none (spontaneous)

20. Aminopropanol dehydrogenase reversible (APPLDHr), EC 2.3.1.37, 1.1.1.75
   Aminoacetone + H+ + NADH <-> 1-Aminopropan-2-ol + NAD+  (cytosol)
   Genes: gldA [b3945]